Pathway: Metabolic pathways - Pectobacterium actinidiae (part 6 of 9)
KEGG pathway pacb01100
Organism: Pectobacterium actinidiae (Prokaryotes > Bacteria > Enterobacteria > Pectobacterium)
Derived from the reference map by orthology, which does not show that the pathway is active here.

## Further reactions
- 3-Oxo-OPC4-CoA <=> (+)-7-Isojasmonic acid CoA. (+)-7-Isojasmonic acid CoA + Acetyl-CoA <=> CoA + 3-Oxo-OPC4-CoA (R07899, EC 2.3.1.16). Catalysed by acetyl-CoA acyltransferase: fadA, fadI.
- Crotonoyl-CoA <=> (2S)-Ethylmalonyl-CoA. (2S)-Ethylmalonyl-CoA + NADP+ <=> Crotonoyl-CoA + CO2 + NADPH + H+ (R09291, EC 1.3.1.85). Catalysed by crotonyl-CoA carboxylase/reductase: ccrA (M9782_06870).
- 2-Oxoglutarate <=> L-Glutamate. L-Glutamate + NADP+ + H2O <=> 2-Oxoglutarate + Ammonia + NADPH + H+ (R00248, EC 1.4.1.13, 1.4.1.4). Catalysed by glutamate dehydrogenase (NADP+): gdhA (M9782_02520); glutamate synthase (NADPH) large chain: gltB (M9782_03840); glutamate synthase (NADPH) small chain: M9782_03835.
- trans-Anhydromevalonate 5-phosphate <=> Isopentenyl phosphate. trans-Anhydromevalonate 5-phosphate <=> Isopentenyl phosphate + CO2 (R12895, EC 4.1.1.126). Catalysed by flavin prenyltransferase: M9782_16575.
- 5-Oxopentanoate <=> Glutarate. 5-Oxopentanoate + NAD+ + H2O <=> Glutarate + NADH + H+ (R02401, EC 1.2.1.20). Catalysed by succinate-semialdehyde dehydrogenase / glutarate-semialdehyde dehydrogenase: M9782_03675, M9782_13555.
- L-Lysine <=> D-Lysine (R00460, EC 5.1.1.10). Catalysed by amino-acid racemase: M9782_08420.
- (R)-2-Hydroxyglutarate <=> 2-Oxoglutarate (R13036, EC 1.1.-.-). Catalysed by (R)-2-hydroxyglutarate dehydrogenase: M9782_14830.
- 2-Phosphoglycolate <=> Glycolate. 2-Phosphoglycolate + H2O <=> Glycolate + Orthophosphate (R01334, EC 3.1.3.18). Catalysed by phosphoglycolate phosphatase: M9782_21730.
- Hydroxypyruvate <=> D-Glycerate. D-Glycerate + NADP+ <=> Hydroxypyruvate + NADPH + H+ (R01392, EC 1.1.1.79, 1.1.1.81). Catalysed by glyoxylate/hydroxypyruvate/2-ketogluconate reductase: ghrB.
- Uridine <=> alpha-D-Ribose 1-phosphate. Uridine + Orthophosphate <=> Uracil + alpha-D-Ribose 1-phosphate (R01876, EC 2.4.2.2, 2.4.2.3). Catalysed by uridine phosphorylase: udp (M9782_03125); purine/pyrimidine-nucleoside phosphorylase: ppnP.
- D-Xylulose <=> D-Xylulose 5-phosphate. ATP + D-Xylulose <=> ADP + D-Xylulose 5-phosphate (R01639, EC 2.7.1.17). Catalysed by xylulokinase: M9782_16235.
- Cob(II)yrinate a,c diamide <=> Adenosyl cobyrinate a,c diamide. 2 ATP + 2 Cob(II)yrinate a,c diamide + [Reduced NADPH---hemoprotein reductase] <=> 2 Triphosphate + 2 Adenosyl cobyrinate a,c diamide + [Oxidized NADPH---hemoprotein reductase] (R12184, EC 2.5.1.17). Catalysed by cob(I)alamin adenosyltransferase: cobO (M9782_12605).
- 5-Carboxy-2-pentenoyl-CoA <=> (3S)-3-Hydroxyadipyl-CoA. 5-Carboxy-2-pentenoyl-CoA + H2O <=> (3S)-3-Hydroxyadipyl-CoA (R06942, EC 4.2.1.17). Catalysed by 3-hydroxyacyl-CoA dehydrogenase / enoyl-CoA hydratase / 3-hydroxybutyryl-CoA epimerase: fadJ; 3-hydroxyacyl-CoA dehydrogenase / enoyl-CoA hydratase / 3-hydroxybutyryl-CoA epimerase / enoyl-CoA isomerase: fadB.
- (3S)-3-Hydroxyadipyl-CoA <=> 3-Oxoadipyl-CoA. (3S)-3-Hydroxyadipyl-CoA + NAD+ <=> 3-Oxoadipyl-CoA + NADH + H+ (R06941, EC 1.1.1.35). Catalysed by 3-hydroxyacyl-CoA dehydrogenase / enoyl-CoA hydratase / 3-hydroxybutyryl-CoA epimerase: fadJ; 3-hydroxyacyl-CoA dehydrogenase / enoyl-CoA hydratase / 3-hydroxybutyryl-CoA epimerase / enoyl-CoA isomerase: fadB.
- 3-Oxoadipyl-CoA <=> Succinyl-CoA. Succinyl-CoA + Acetyl-CoA <=> CoA + 3-Oxoadipyl-CoA (R00829, EC 2.3.1.16). Catalysed by acetyl-CoA acyltransferase: fadA, fadI.
- 3,4-Dihydroxy-L-phenylalanine <=> 4,5-seco-Dopa. 3,4-Dihydroxy-L-phenylalanine + Oxygen <=> 4,5-seco-Dopa (R08836, EC 1.13.11.-). Catalysed by 4,5-DOPA dioxygenase extradiol: ygiD (M9782_03910).
- Coproporphyrin III <=> Fe-coproporphyrin III. Fe-coproporphyrin III + 2 H+ <=> Coproporphyrin III + Fe2+ (R11329, EC 4.99.1.9). Catalysed by protoporphyrin/coproporphyrin ferrochelatase: hemH.
- L-Leucine <=> 4-Methyl-2-oxopentanoate. L-Leucine + 2-Oxoglutarate <=> 4-Methyl-2-oxopentanoate + L-Glutamate (R01090, EC 2.6.1.42). Catalysed by branched-chain amino acid aminotransferase: M9782_00850, M9782_16200.
- D-Fructose 6-phosphate <=> D-Mannose 6-phosphate. D-Mannose 6-phosphate <=> D-Fructose 6-phosphate (R00772, EC 5.3.1.8). Catalysed by mannose-6-phosphate isomerase: manA (M9782_00435), manA (M9782_12745).
- Oxaloacetate <=> L-Aspartate. L-Aspartate + 2-Oxoglutarate <=> Oxaloacetate + L-Glutamate (R00355, EC 2.6.1.1). Catalysed by aspartate aminotransferase: M9782_11455.
- Pyruvate <=> L-Alanine. L-Alanine + 2-Oxoglutarate <=> Pyruvate + L-Glutamate (R00258, EC 2.6.1.2). Catalysed by alanine-synthesizing transaminase: M9782_16485.
- (6Z,9Z,12Z,15Z,18Z,21Z)-Tetracosahexaenoyl-CoA => (2E,6Z,9Z,12Z,15Z,18Z,21Z)-Tetracosaheptaenoyl-CoA. (6Z,9Z,12Z,15Z,18Z,21Z)-Tetracosahexaenoyl-CoA + Oxygen <=> (2E,6Z,9Z,12Z,15Z,18Z,21Z)-Tetracosaheptaenoyl-CoA + Hydrogen peroxide (R07934, EC 1.3.3.6). Catalysed by acyl-CoA oxidase: M9782_20080.
- (6Z,9Z,12Z,15Z,18Z)-Tetracosapentaenoyl-CoA => (2E,6Z,9Z,12Z,15Z,18Z)-Tetracosahexaenoyl-CoA. (6Z,9Z,12Z,15Z,18Z)-Tetracosapentaenoyl-CoA + Oxygen <=> (2E,6Z,9Z,12Z,15Z,18Z)-Tetracosahexaenoyl-CoA + Hydrogen peroxide (R07950, EC 1.3.3.6). Catalysed by acyl-CoA oxidase: M9782_20080.
- N-Acetyl-L-citrulline <=> L-Citrulline. N-Acetyl-L-citrulline + H2O <=> Acetate + L-Citrulline (R09107, EC 3.5.1.16). Catalysed by acetylornithine deacetylase: argE.
- Anthraniloyl-CoA <=> 2-Methylquinolin-4-ol. Anthraniloyl-CoA + 2 Malonyl-CoA <=> 2-Methylquinolin-4-ol + 3 CO2 + 3 CoA (R12049, EC 2.3.1.-). Catalysed by acyl carrier protein: acpP (M9782_15095).
- Indoleglycerol phosphate <=> Indole. Indoleglycerol phosphate <=> Indole + D-Glyceraldehyde 3-phosphate (R02340, EC 4.2.1.20). Catalysed by tryptophan synthase alpha chain: trpA; tryptophan synthase beta chain: trpB.
- Acetate <=> Acetyl-CoA. ATP + Acetate + CoA <=> AMP + Diphosphate + Acetyl-CoA (R00235, EC 6.2.1.1). Catalysed by acetyl-CoA synthetase: acs (M9782_06075).
- CO2 <=> Formate. CO2 + Hydrogen <=> Formate (R12754, EC 1.17.98.5). Catalysed by formate dehydrogenase (hydrogenase) / hydrogen-dependent carbon dioxide reductase: fdhF (M9782_09440).
- 5,10-Methylenetetrahydrofolate <=> 5-Methyltetrahydrofolate. 5-Methyltetrahydrofolate + NAD+ <=> 5,10-Methylenetetrahydrofolate + NADH + H+ (R07168, EC 1.5.1.54). Catalysed by methylenetetrahydrofolate reductase (NADH): metF (M9782_00970).
- D-Galactonate <=> 2-Dehydro-3-deoxy-D-galactonate. D-Galactonate <=> 2-Dehydro-3-deoxy-D-galactonate + H2O (R03033, EC 4.2.1.6). Catalysed by galactonate dehydratase: dgoD (M9782_16170).
- Cadaverine <=> 5-Aminopentanal. Cadaverine + 2-Oxoglutarate <=> 5-Aminopentanal + L-Glutamate (R12214, EC 2.6.1.82). Catalysed by putrescine aminotransferase: M9782_04730, ygjG (M9782_09605).
- 5-Aminopentanal <=> 5-Aminopentanoate. 5-Aminopentanal + NAD+ + H2O <=> 5-Aminopentanoate + NADH + H+ (R12215, EC 1.2.1.19). Catalysed by aminobutyraldehyde dehydrogenase: patD (M9782_09600).
- Thiamin monophosphate <=> Thiamine. Thiamin monophosphate + H2O <=> Thiamine + Orthophosphate (R02135, EC 3.1.3.1, 3.1.3.100). Catalysed by alkaline phosphatase: M9782_00200; ribosome biogenesis GTPase / thiamine phosphate phosphatase: rsgA (M9782_21090).
- L-Threonine <=> 2-Oxobutanoate. L-Threonine <=> 2-Oxobutanoate + Ammonia (R00996, EC 4.3.1.19). Catalysed by threonine dehydratase: ilvA (M9782_00840).
- 7,8-Dihydroneopterin 3'-triphosphate <=> 6-Pyruvoyltetrahydropterin. 7,8-Dihydroneopterin 3'-triphosphate <=> 6-Pyruvoyltetrahydropterin + Triphosphate (R04286, EC 4.2.3.12). Catalysed by 6-pyruvoyltetrahydropterin/6-carboxytetrahydropterin synthase: queD.
- (2R)-3-Sulfolactate <=> 3-Sulfopyruvate. (2R)-3-Sulfolactate + NAD+ <=> 3-Sulfopyruvate + NADH + H+ (R07136, EC 1.1.1.37). Catalysed by malate dehydrogenase: mdh.
- L-Aspartate 4-semialdehyde <=> L-2,4-Diaminobutanoate. L-Glutamate + L-Aspartate 4-semialdehyde <=> 2-Oxoglutarate + L-2,4-Diaminobutanoate (R06977, EC 2.6.1.76). Catalysed by diaminobutyrate-2-oxoglutarate transaminase: M9782_12845.
- Propanoyl-CoA <=> Propenoyl-CoA. Propanoyl-CoA + Oxygen <=> Propenoyl-CoA + Hydrogen peroxide (R12356, EC 1.3.3.6). Catalysed by acyl-CoA oxidase: M9782_20080.
- 3-Oxopropanoate <=> Acetyl-CoA. 3-Oxopropanoate + CoA + NAD+ <=> Acetyl-CoA + CO2 + NADH + H+ (R00705, EC 1.2.1.18, 1.2.1.27). Catalysed by malonate-semialdehyde dehydrogenase (acetylating) / methylmalonate-semialdehyde dehydrogenase: M9782_09240.
- 3-Oxopropanoate <=> Acetyl-CoA. 3-Oxopropanoate + CoA + NADP+ <=> Acetyl-CoA + CO2 + NADPH + H+ (R00706, EC 1.2.1.18). Catalysed by malonate-semialdehyde dehydrogenase (acetylating) / methylmalonate-semialdehyde dehydrogenase: M9782_09240.
- O-Phospho-L-homoserine <=> L-Threonine. O-Phospho-L-homoserine + H2O <=> L-Threonine + Orthophosphate (R01466, EC 4.2.3.1). Catalysed by threonine synthase: thrC (M9782_20685).
- Reduced FMN <=> FMN. Reduced FMN + NAD+ <=> FMN + NADH + H+ (R05705, EC 1.5.1.39, 1.5.1.41). Catalysed by NAD(P)H-flavin reductase: fre (M9782_03230); FMN reductase [NAD(P)H]: M9782_04060.
- 5-Carboxymethyl-2-hydroxymuconate <=> 5-Carboxy-2-oxohept-3-enedioate (R04379, EC 5.3.3.10). Catalysed by 5-carboxymethyl-2-hydroxymuconate isomerase: M9782_18805.
- 1-Dephospho-KDO2-lipid A <=> 1-PEtN-KDO2-lipid A. Phosphatidylethanolamine + 1-Dephospho-KDO2-lipid A <=> Diacylglycerol + 1-PEtN-KDO2-lipid A (R12202, EC 2.7.8.43). Catalysed by lipid A ethanolaminephosphotransferase: eptA (M9782_21500).
- Uracil <=> (Z)-3-Ureidoacrylate peracid. Uracil + Reduced FMN + Oxygen <=> (Z)-3-Ureidoacrylate peracid + FMN (R09936, EC 1.14.99.46). Catalysed by flavin reductase: M9782_13175.
- L-Serine <=> Pyruvate. L-Serine <=> Pyruvate + Ammonia (R00220, EC 4.3.1.17, 4.3.1.19). Catalysed by L-serine dehydratase: sdaA (M9782_12165), M9782_17135; threonine dehydratase: ilvA.
- 8-Amino-7-(carboxyamino)nonanoate <=> Dethiobiotin. 8-Amino-7-(carboxyamino)nonanoate + ATP <=> Dethiobiotin + ADP + Orthophosphate (R12934, EC 6.3.3.3). Catalysed by dethiobiotin synthetase: bioD.
- Decaprenol phosphate + UDP-N-acetyl-D-glucosamine <=> GlcNAc-pyrophosphoryldecaprenol. UDP-N-acetyl-D-glucosamine + Decaprenol phosphate <=> UMP + GlcNAc-pyrophosphoryldecaprenol (R12075, EC 2.7.8.35). Catalysed by UDP-GlcNAc:undecaprenyl-phosphate/decaprenyl-phosphate GlcNAc-1-phosphate transferase: wecA (M9782_00775), wecA (M9782_09080).
- S-Adenosyl-L-methionine <=> S-Adenosyl-L-homocysteine. S-Adenosyl-L-methionine + DNA cytosine <=> S-Adenosyl-L-homocysteine + 5-Methylcytosine in DNA (R04858, EC 2.1.1.37). Catalysed by DNA (cytosine-5)-methyltransferase 1: M9782_01955, M9782_13970.
- 1D-myo-Inositol 3-phosphate <=> myo-Inositol. 1D-myo-Inositol 3-phosphate + H2O <=> myo-Inositol + Orthophosphate (R01187, EC 3.1.3.25). Catalysed by myo-inositol-1(or 4)-monophosphatase: suhB (M9782_17715).
- L-Arginine <=> Agmatine. L-Arginine <=> Agmatine + CO2 (R00566, EC 4.1.1.19). Catalysed by arginine decarboxylase: speA (M9782_20820).
- (S)-Malate <=> Pyruvate + CO2. (S)-Malate + NADP+ <=> Pyruvate + CO2 + NADPH + H+ (R00216, EC 1.1.1.40). Catalysed by malate dehydrogenase (oxaloacetate-decarboxylating)(NADP+): maeB (M9782_06405).
- sn-Glycerol 3-phosphate <=> 1-Acyl-sn-glycerol 3-phosphate. sn-Glycerol 3-phosphate + Acyl-CoA <=> 1-Acyl-sn-glycerol 3-phosphate + CoA (R00851, EC 2.3.1.15). Catalysed by glycerol-3-phosphate O-acyltransferase: plsB (M9782_05120).
- 1-Acyl-sn-glycerol 3-phosphate <=> Phosphatidate. Phosphatidate + CoA <=> 1-Acyl-sn-glycerol 3-phosphate + Acyl-CoA (R02241, EC 2.3.1.51). Catalysed by 1-acyl-sn-glycerol-3-phosphate acyltransferase: M9782_04035.
- (S)-1-Pyrroline-5-carboxylate <=> L-Proline. L-Proline + NAD+ <=> (S)-1-Pyrroline-5-carboxylate + NADH + H+ (R01248, EC 1.5.1.2). Catalysed by pyrroline-5-carboxylate reductase: M9782_09725, proC.
- 1,6-Anhydro-N-acetyl-beta-muramate <=> N-Acetylmuramic acid 6-phosphate. ATP + 1,6-Anhydro-N-acetyl-beta-muramate + H2O <=> ADP + N-Acetylmuramic acid 6-phosphate (R12755, EC 2.7.1.170). Catalysed by anhydro-N-acetylmuramic acid kinase: anmK (M9782_14410).
- Prephenate <=> L-Arogenate. Oxaloacetate + L-Arogenate <=> L-Aspartate + Prephenate (R01731, EC 2.6.1.57). Catalysed by aromatic-amino-acid transaminase: M9782_19850.
- alpha-D-Glucose 6-phosphate <=> D-Glucose 1-phosphate. D-Glucose 1-phosphate <=> alpha-D-Glucose 6-phosphate (R00959, EC 5.4.2.2). Catalysed by phosphoglucomutase: pgm.
- L-Ornithine <=> D-Ornithine (R00672, EC 5.1.1.10). Catalysed by amino-acid racemase: M9782_08420.
- L-Arogenate <=> L-Phenylalanine. L-Arogenate <=> L-Phenylalanine + H2O + CO2 (R00691, EC 4.2.1.51, 4.2.1.91). Catalysed by cyclohexadienyl dehydratase: M9782_19830; chorismate mutase / prephenate dehydratase: pheA.
- N-Acetyl-D-glucosamine <=> N-Acetyl-D-glucosamine 6-phosphate. ATP + N-Acetyl-D-glucosamine <=> ADP + N-Acetyl-D-glucosamine 6-phosphate (R01201, EC 2.7.1.59). Catalysed by N-acetylglucosamine kinase: nagK (M9782_14965).
- Nitrite <=> Ammonia. Ammonia + 3 NADP+ + 2 H2O <=> Nitrite + 3 NADPH + 3 H+ (R00789, EC 1.7.1.4). Catalysed by nitrite reductase [NAD(P)H]: nirB.
- Hexadecanoic acid <=> Palmitoyl-CoA. ATP + Hexadecanoic acid + CoA <=> AMP + Palmitoyl-CoA + Diphosphate (R01280, EC 6.2.1.3). Catalysed by long-chain-fatty-acid---CoA ligase: fadD (M9782_12205), M9782_20390.
- Ubiquinone + NADH + H+ => Ubiquinol + NAD+. Ubiquinone + NADH + H+ + 4 H+ <=> Ubiquinol + NAD+ + 4 H+ (R11945, EC 7.1.1.2). Catalysed by NADH-quinone oxidoreductase subunit A: M9782_16475; NADH-quinone oxidoreductase subunit B: M9782_16470; NADH-quinone oxidoreductase subunit E: nuoE (M9782_16460); NADH-quinone oxidoreductase subunit F: nuoF (M9782_16455); NADH-quinone oxidoreductase subunit G: nuoG (M9782_16450); NADH-quinone oxidoreductase subunit H: nuoH (M9782_16445); NADH-quinone oxidoreductase subunit I: nuoI (M9782_16440); NADH-quinone oxidoreductase subunit J: nuoJ (M9782_16435); NADH-quinone oxidoreductase subunit K: nuoK (M9782_16430); NADH-quinone oxidoreductase subunit L: nuoL (M9782_16425); NADH-quinone oxidoreductase subunit M: nuoM (M9782_16420); NADH-quinone oxidoreductase subunit N: nuoN (M9782_16415); NADH-quinone oxidoreductase subunit C/D: nuoC (M9782_16465).
- D-Ribose 5-phosphate <=> 5-Phospho-alpha-D-ribose 1-diphosphate. ATP + D-Ribose 5-phosphate <=> AMP + 5-Phospho-alpha-D-ribose 1-diphosphate (R01049, EC 2.7.6.1). Catalysed by ribose-phosphate pyrophosphokinase: prs (M9782_13050).
- 2-Oxoadipate <=> Glutaryl-CoA. 2-Oxoadipate + CoA + NAD+ <=> Glutaryl-CoA + CO2 + NADH + H+ (R01933, EC 1.2.1.-). Catalysed by dihydrolipoyl dehydrogenase: lpdA; 2-oxoglutarate dehydrogenase E2 component (dihydrolipoamide succinyltransferase): odhB.
- Malonyl-[acyl-carrier protein] + Hexadecanoyl-[acp] <=> 3-Oxostearoyl-[acp]. Hexadecanoyl-[acp] + Malonyl-[acyl-carrier protein] <=> 3-Oxostearoyl-[acp] + Acyl-carrier protein + CO2 (R07762, EC 2.3.1.179, 2.3.1.41). Catalysed by 3-oxoacyl-[acyl-carrier-protein] synthase I: fabB; 3-oxoacyl-[acyl-carrier-protein] synthase II: fabF.
- 3-Oxostearoyl-[acp] <=> (3R)-3-Hydroxyoctadecanoyl-[acyl-carrier protein]. 3-Oxostearoyl-[acp] + NADPH + H+ <=> (3R)-3-Hydroxyoctadecanoyl-[acyl-carrier protein] + NADP+ (R07763, EC 1.1.1.100). Catalysed by 3-oxoacyl-[acyl-carrier protein] reductase: fabG.
- (3R)-3-Hydroxyoctadecanoyl-[acyl-carrier protein] <=> (2E)-Octadecenoyl-[acp]. (3R)-3-Hydroxyoctadecanoyl-[acyl-carrier protein] <=> (2E)-Octadecenoyl-[acp] + H2O (R07764, EC 2.3.1.-, 4.2.1.-). Catalysed by 3-hydroxyacyl-[acyl-carrier-protein] dehydratase: fabZ, M9782_15440.
- (2E)-Octadecenoyl-[acp] <=> Octadecanoyl-[acyl-carrier protein]. (2E)-Octadecenoyl-[acp] + NADH + H+ <=> Octadecanoyl-[acyl-carrier protein] + NAD+ (R07765, EC 1.3.1.9). Catalysed by enoyl-[acyl-carrier protein] reductase I: fabI.
- Octanoic acid <=> [Lipoyl-carrier protein E2]-N6-octanoyl-L-lysine. ATP + Octanoic acid + Lipoyl-carrier protein E2 <=> [Lipoyl-carrier protein E2]-N6-octanoyl-L-lysine + AMP + Diphosphate (R12429, EC 6.3.1.20). Catalysed by lipoate---protein ligase: M9782_14915.
- Retinol <=> Retinal. Retinol + NAD+ <=> Retinal + NADH + H+ (R02124, EC 1.1.1.1). Catalysed by S-(hydroxymethyl)glutathione dehydrogenase / alcohol dehydrogenase: M9782_10810; alcohol dehydrogenase, propanol-preferring: adhP (M9782_17545), adhP (M9782_19225).
- CoA <=> Acyl-carrier protein. CoA + Apo-[acyl-carrier protein] <=> Adenosine 3',5'-bisphosphate + Acyl-carrier protein (R01625, EC 2.7.8.7). Catalysed by holo-[acyl-carrier protein] synthase: acpS (M9782_17870); enterobactin synthetase component D / holo-[acyl-carrier protein] synthase: M9782_04875.
- Acyl-carrier protein <=> Pantetheine 4'-phosphate. Acyl-carrier protein + H2O <=> Pantetheine 4'-phosphate + Apo-[acyl-carrier protein] (R01623, EC 3.1.4.14). Catalysed by acyl carrier protein phosphodiesterase: M9782_07660.
- Pantetheine 4'-phosphate <=> Dephospho-CoA. Dephospho-CoA + H2O <=> Pantetheine 4'-phosphate + AMP (R03036, EC 3.6.1.9). Catalysed by nucleoside triphosphate diphosphatase: mazG (M9782_19330).
- Butanoyl-CoA <=> Acetoacetyl-CoA. Butanoyl-CoA + Acetoacetate <=> Butanoic acid + Acetoacetyl-CoA (R01365, EC 2.8.3.9). Catalysed by acetate CoA/acetoacetate CoA-transferase alpha subunit: atoD (M9782_08370); acetate CoA/acetoacetate CoA-transferase beta subunit: M9782_08365.
- Acetoacetyl-CoA <=> Acetoacetate. Acetoacetyl-CoA + Acetate <=> Acetoacetate + Acetyl-CoA (R01359, EC 2.8.3.8). Catalysed by acetate CoA/acetoacetate CoA-transferase alpha subunit: atoD; acetate CoA/acetoacetate CoA-transferase beta subunit: M9782_08365.
- (S)-3-Hydroxybutanoyl-CoA <=> (R)-3-Hydroxybutanoyl-CoA (R03276, EC 5.1.2.3). Catalysed by 3-hydroxyacyl-CoA dehydrogenase / enoyl-CoA hydratase / 3-hydroxybutyryl-CoA epimerase: fadJ; 3-hydroxyacyl-CoA dehydrogenase / enoyl-CoA hydratase / 3-hydroxybutyryl-CoA epimerase / enoyl-CoA isomerase: fadB.
- 3-Oxopropanoate <=> beta-Alanine. beta-Alanine + 2-Oxoglutarate <=> 3-Oxopropanoate + L-Glutamate (R00908, EC 2.6.1.19). Catalysed by 4-aminobutyrate aminotransferase: M9782_13560.
- Propanoyl-CoA <=> Propanoyl phosphate. Propanoyl-CoA + Orthophosphate <=> Propanoyl phosphate + CoA (R00921, EC 2.3.1.8). Catalysed by phosphate acetyltransferase: pta.
- Propanoyl-CoA <=> 2-Methylacetoacetyl-CoA. Propanoyl-CoA + Acetyl-CoA <=> CoA + 2-Methylacetoacetyl-CoA (R00927, EC 2.3.1.16). Catalysed by acetyl-CoA acyltransferase: fadA, fadI.
- 2,5-Dichloro-4-oxohex-2-enedioate <=> 2,5-Dichloro-carboxymethylenebut-2-en-4-olide. 2,5-Dichloro-carboxymethylenebut-2-en-4-olide + H2O <=> 2,5-Dichloro-4-oxohex-2-enedioate (R06835, EC 3.1.1.45). Catalysed by carboxymethylenebutenolidase: M9782_03120.
- Fumarate <=> L-Aspartate. L-Aspartate <=> Fumarate + Ammonia (R00490, EC 4.3.1.1). Catalysed by aspartate ammonia-lyase: aspA (M9782_04495), aspA (M9782_05090).
- L-Glutamate <=> L-Glutamine. L-Glutamine + H2O <=> L-Glutamate + Ammonia (R00256, EC 6.3.5.5). Catalysed by carbamoyl-phosphate synthase large subunit: carB; carbamoyl-phosphate synthase small subunit: carA.
- 2-Oxoglutaramate <=> 2-Oxoglutarate. 2-Oxoglutaramate + H2O <=> 2-Oxoglutarate + Ammonia (R00269, EC 3.5.1.3). Catalysed by omega-amidase: M9782_18920.
- L-Glutamate <=> D-Glutamate (R00260, EC 5.1.1.3). Catalysed by glutamate racemase: murI (M9782_00935).
- 2-Oxoglutarate <=> L-Glutamate. 2 L-Glutamate + NADP+ <=> L-Glutamine + 2-Oxoglutarate + NADPH + H+ (R00114, EC 1.4.1.13). Catalysed by glutamate synthase (NADPH) large chain: gltB; glutamate synthase (NADPH) small chain: M9782_03835.
- L-Glutamate <=> (S)-1-Pyrroline-5-carboxylate. (S)-1-Pyrroline-5-carboxylate + NAD+ + 2 H2O <=> L-Glutamate + NADH + H+ (R00707, EC 1.2.1.88). Catalysed by RHH-type transcriptional regulator, proline utilization regulon repressor / proline dehydrogenase / delta 1-pyrroline-5-carboxylate dehydrogenase: putA.
- 2-Hydroxy-3-oxopropanoate <=> 2-Dehydro-3-deoxy-D-glucarate. 2-Hydroxy-3-oxopropanoate + Pyruvate <=> 2-Dehydro-3-deoxy-D-glucarate (R03277, EC 4.1.2.20). Catalysed by 2-dehydro-3-deoxyglucarate aldolase: garL (M9782_19360).
- Glyoxylate <=> Glycolate. Glycolate + NADP+ <=> Glyoxylate + NADPH + H+ (R00465, EC 1.1.1.79). Catalysed by glyoxylate/hydroxypyruvate/2-ketogluconate reductase: ghrB.
- (4R)-4-Hydroxy-2-oxoglutarate <=> L-erythro-4-Hydroxyglutamate. L-erythro-4-Hydroxyglutamate + 2-Oxoglutarate <=> (4R)-4-Hydroxy-2-oxoglutarate + L-Glutamate (R05052, EC 2.6.1.1). Catalysed by aspartate aminotransferase: M9782_11455.
- L-erythro-4-Hydroxyglutamate <=> L-1-Pyrroline-3-hydroxy-5-carboxylate. L-1-Pyrroline-3-hydroxy-5-carboxylate + NAD+ + 2 H2O <=> L-erythro-4-Hydroxyglutamate + NADH + H+ (R04444, EC 1.2.1.88). Catalysed by RHH-type transcriptional regulator, proline utilization regulon repressor / proline dehydrogenase / delta 1-pyrroline-5-carboxylate dehydrogenase: putA.
- L-erythro-4-Hydroxyglutamate <=> L-1-Pyrroline-3-hydroxy-5-carboxylate. L-1-Pyrroline-3-hydroxy-5-carboxylate + NADP+ + 2 H2O <=> L-erythro-4-Hydroxyglutamate + NADPH + H+ (R04445, EC 1.2.1.88). Catalysed by RHH-type transcriptional regulator, proline utilization regulon repressor / proline dehydrogenase / delta 1-pyrroline-5-carboxylate dehydrogenase: putA.
- L-erythro-4-Hydroxyglutamate <=> L-4-Hydroxyglutamate semialdehyde. L-erythro-4-Hydroxyglutamate + NADH + H+ <=> L-4-Hydroxyglutamate semialdehyde + NAD+ + H2O (R05051, EC 1.2.1.88). Catalysed by RHH-type transcriptional regulator, proline utilization regulon repressor / proline dehydrogenase / delta 1-pyrroline-5-carboxylate dehydrogenase: putA.
- (4R)-4-Hydroxy-2-oxoglutarate <=> L-erythro-4-Hydroxyglutamate. D-Aspartate + (4R)-4-Hydroxy-2-oxoglutarate <=> Oxaloacetate + L-erythro-4-Hydroxyglutamate (R05053, EC 2.6.1.21). Catalysed by D-alanine transaminase: M9782_16970.
- Pyridoxine <=> Pyridoxine phosphate. ATP + Pyridoxine <=> ADP + Pyridoxine phosphate (R01909, EC 2.7.1.35). Catalysed by pyridoxine kinase: pdxY (M9782_14390).
- Glycine <=> L-2-Amino-3-oxobutanoic acid. Acetyl-CoA + Glycine <=> CoA + L-2-Amino-3-oxobutanoic acid (R00371, EC 2.3.1.29). Catalysed by glycine C-acetyltransferase: M9782_03035.
- L-Threonine <=> L-2-Amino-3-oxobutanoic acid. L-Threonine + NAD+ <=> L-2-Amino-3-oxobutanoic acid + NADH + H+ (R01465, EC 1.1.1.103). Catalysed by threonine 3-dehydrogenase: tdh (M9782_03040).
- Ammonia <=> Hydroxylamine. Ammonia + NAD+ + H2O <=> Hydroxylamine + NADH + H+ (R00143, EC 1.7.99.1). Catalysed by hydroxylamine reductase: hcp (M9782_11070).
- Carbamoyl phosphate + Oxamate <=> Oxalureate. Carbamoyl phosphate + Oxamate <=> Orthophosphate + Oxalureate (R02937, EC 2.1.3.5). Catalysed by oxamate carbamoyltransferase: M9782_18970.
- alpha-Aminopropiononitrile <=> Alanine. alpha-Aminopropiononitrile + 2 H2O <=> Alanine + Ammonia (R03542, EC 3.5.5.1). Catalysed by nitrilase: M9782_01895.
- gamma-Amino-gamma-cyanobutanoate <=> Glutamate. gamma-Amino-gamma-cyanobutanoate + 2 H2O <=> Glutamate + Ammonia (R01887, EC 3.5.5.1). Catalysed by nitrilase: M9782_01895.
- L-Aspartate <=> D-Aspartate (R00491, EC 5.1.1.13). Catalysed by aspartate racemase: M9782_09415, M9782_09550, M9782_14500.
- Pyruvate <=> (S)-Lactate. (S)-Lactate + 2 Ferricytochrome c <=> Pyruvate + 2 Ferrocytochrome c + 2 H+ (R00196, EC 1.1.2.3). Catalysed by L-lactate dehydrogenase (cytochrome): lldD (M9782_02820).
- Acetate <=> Acetyl adenylate. ATP + Acetate <=> Diphosphate + Acetyl adenylate (R00316, EC 6.2.1.1). Catalysed by acetyl-CoA synthetase: acs.
- Acetyl adenylate <=> Acetyl-CoA. Acetyl adenylate + CoA <=> AMP + Acetyl-CoA (R00236, EC 6.2.1.1). Catalysed by acetyl-CoA synthetase: acs.
- Acetaldehyde <=> Acetate. Acetaldehyde + NADP+ + H2O <=> Acetate + NADPH + H+ (R00711, EC 1.2.1.-). Catalysed by aldehyde dehydrogenase: M9782_02735.
- Acetyl phosphate <=> Acetate. Acetyl phosphate + H2O <=> Acetate + Orthophosphate (R00317, EC 3.6.1.7). Catalysed by acylphosphatase: yccX (M9782_15280).
- Pyruvate <=> Acetyl-CoA. Acetyl-CoA + Formate <=> CoA + Pyruvate (R00212, EC 2.3.1.54). Catalysed by formate C-acetyltransferase: pflB (M9782_11180).
- Pyruvate <=> (R)-Lactate. (R)-Lactate + NAD+ <=> Pyruvate + NADH + H+ (R00704, EC 1.1.1.28). Catalysed by D-lactate dehydrogenase: M9782_13765.
- Pyruvate <=> L-Cysteine. L-Cysteine + H2O <=> Hydrogen sulfide + Pyruvate + Ammonia (R00782, EC 4.4.1.1, 4.4.1.13). Catalysed by cystathionine gamma-lyase: M9782_16220; cysteine-S-conjugate beta-lyase: metC.
- L-Cystine <=> Thiocysteine. L-Cystine + H2O <=> Pyruvate + Ammonia + Thiocysteine (R02408, EC 4.4.1.1, 4.4.1.13). Catalysed by cystathionine gamma-lyase: M9782_16220; cysteine-S-conjugate beta-lyase: metC.
- L-Cysteate <=> 3-Sulfopyruvate. L-Cysteate + 2-Oxoglutarate <=> 3-Sulfopyruvate + L-Glutamate (R02433, EC 2.6.1.1). Catalysed by aspartate aminotransferase: M9782_11455.
- L-Cysteate <=> Pyruvate. L-Cysteate + H2O <=> Pyruvate + HSO3- + Ammonia (R07634, EC 4.4.1.25). Catalysed by L-cysteate sulfo-lyase: M9782_09545.
- Pyruvate <=> D-Alanine. D-Alanine + 2-Oxoglutarate <=> Pyruvate + D-Glutamate (R01148, EC 2.6.1.21). Catalysed by D-alanine transaminase: M9782_16970.
- D-Alanine <=> D-Alanyl-D-alanine. ATP + 2 D-Alanine <=> ADP + Orthophosphate + D-Alanyl-D-alanine (R01150, EC 6.3.2.4). Catalysed by D-alanine-D-alanine ligase: M9782_20305.
- D-Alanine <=> O-D-Alanyl-poly(ribitol phosphate). ATP + D-Alanine + Poly(ribitol phosphate) <=> AMP + Diphosphate + O-D-Alanyl-poly(ribitol phosphate) (R02718, EC 6.1.1.13). Catalysed by D-alanine--poly(phosphoribitol) ligase subunit 1: M9782_17000; D-alanine--poly(phosphoribitol) ligase subunit 2: M9782_16995.
- Pyruvate <=> D-Alanine. D-Amino acid + Pyruvate <=> 2-Oxo acid + D-Alanine (R01344, EC 2.6.1.21). Catalysed by D-alanine transaminase: M9782_16970.
- Pyruvate <=> Mercaptopyruvate. Mercaptopyruvate + Thioredoxin <=> Hydrogen sulfide + Pyruvate + Thioredoxin disulfide (R03105, EC 2.8.1.2). Catalysed by thiosulfate/3-mercaptopyruvate sulfurtransferase: sseA (M9782_17650).
- L-Cysteine <=> D-Cysteine (R00903, EC 5.1.1.10). Catalysed by amino-acid racemase: M9782_08420.
- 3-Sulfinylpyruvate <=> 3-Sulfino-L-alanine. 3-Sulfino-L-alanine + 2-Oxoglutarate <=> 3-Sulfinylpyruvate + L-Glutamate (R02619, EC 2.6.1.1). Catalysed by aspartate aminotransferase: M9782_11455.
- L-Cysteine + [Enzyme]-cysteine <=> [Enzyme]-S-sulfanylcysteine. [Enzyme]-cysteine + L-Cysteine <=> [Enzyme]-S-sulfanylcysteine + L-Alanine (R07460, EC 2.8.1.7). Catalysed by cysteine desulfurase: M9782_17700.
- Mercaptopyruvate <=> L-Cysteine. L-Cysteine + 2-Oxoglutarate <=> Mercaptopyruvate + Glutamate (R00896, EC 2.6.1.1). Catalysed by aspartate aminotransferase: M9782_11455.
- Methylglyoxal <=> Hydroxyacetone. Methylglyoxal + NADPH + H+ <=> Hydroxyacetone + NADP+ (R02528, EC 1.1.1.-). Catalysed by NADP-dependent alcohol dehydrogenase: yqhD (M9782_04055).
- Phosphoenolpyruvate <=> Pyruvate. Nucleoside triphosphate + Pyruvate <=> NDP + Phosphoenolpyruvate (R02320, EC 2.7.1.40). Catalysed by pyruvate kinase: pyk, pykF.
- Oxaloacetate <=> L-Aspartate. L-Aspartate + H2O + Oxygen <=> Oxaloacetate + Ammonia + Hydrogen peroxide (R00357, EC 1.4.3.16). Catalysed by L-aspartate oxidase: nadB.
- Glyoxylate <=> Glycolate. Glycolate + NAD+ <=> Glyoxylate + NADH + H+ (R00717, EC 1.1.1.29). Catalysed by glycerate dehydrogenase: M9782_10775.
- 2-Oxoglutarate <=> Succinyl-CoA. 2-Oxoglutarate + CoA + NAD+ <=> Succinyl-CoA + CO2 + NADH + H+ (R08549, EC 1.2.1.105). Catalysed by 2-oxoglutarate dehydrogenase E1 component: sucA; dihydrolipoyl dehydrogenase: lpdA; 2-oxoglutarate dehydrogenase E2 component (dihydrolipoamide succinyltransferase): odhB.
- L-Glutamine <=> D-Glutamine (R00579, EC 5.1.1.10). Catalysed by amino-acid racemase: M9782_08420.
- Long-chain acyl-[acyl-carrier protein] <=> 5'-Methylthioadenosine. Acyl-[acyl-carrier protein] + S-Adenosyl-L-methionine <=> Acyl-carrier protein + 5'-Methylthioadenosine + N-Acyl-L-homoserine lactone (R08940, EC 2.3.1.184). Catalysed by acyl homoserine lactone synthase: M9782_02755.
- 2-Methylprop-2-enoyl-CoA <=> (S)-3-Hydroxyisobutyryl-CoA. 2-Methylprop-2-enoyl-CoA + H2O <=> (S)-3-Hydroxyisobutyryl-CoA (R04224, EC 4.2.1.17). Catalysed by 3-hydroxyacyl-CoA dehydrogenase / enoyl-CoA hydratase / 3-hydroxybutyryl-CoA epimerase: fadJ; 3-hydroxyacyl-CoA dehydrogenase / enoyl-CoA hydratase / 3-hydroxybutyryl-CoA epimerase / enoyl-CoA isomerase: fadB.
- (S)-Methylmalonate semialdehyde <=> Propanoyl-CoA. (S)-Methylmalonate semialdehyde + CoA + NAD+ <=> Propanoyl-CoA + CO2 + NADH + H+ (R00935, EC 1.2.1.27). Catalysed by malonate-semialdehyde dehydrogenase (acetylating) / methylmalonate-semialdehyde dehydrogenase: M9782_09240.
